One subsystem of bin20_SPAdes_re-assembly_contigs.fa_assembly.RAST.mdl (vicru93/Community-scale-metabolic-modelling-in-AD), a genome-scale metabolic model of an organism or community that the file does not name: 7 reactions.
The model file names no subsystems; reactions are grouped by the subsystem or pathway that their identifiers have in BiGG, VMH, KEGG or MetaCyc, so a group may be only a fragment of its pathway.

reaction | equation | compartment | EC | gene rule | PMID
chorismate pyruvate-lyase (4-hydroxybenzoate-forming) | Chorismate -> 4-Hydroxybenzoate + Pyruvate | cytosol | 4.1.3.40 | - | -
all-trans-octaprenyl-diphosphate:4-hydroxybenzoate 3-octaprenyltransferase | 4-Hydroxybenzoate + Farnesylfarnesylgeraniol -> 3-Octaprenyl-4-hydroxybenzoate + PPi + H+ | cytosol | 2.5.1.-, 2.5.1.39 | - | -
3-octaprenyl-4-hydroxybenzoate carboxy-lyase | H+ + 3-Octaprenyl-4-hydroxybenzoate -> CO2 + 2-Octaprenylphenol | cytosol | 4.1.1.- | - | -
Chorismate hydroxymutase | Chorismate -> Isochorismate | cytosol | 5.4.4.2, 5.4.99.6 | - | -
(1R,6R)-6-hydroxy-2-succinylcyclohexa-2,4-diene-1-carboxylate hydrolyase (2-succinylbenzoate-forming) | SHCHC -> H2O + Succinylbenzoate | cytosol | 4.2.1.113 | - | -
O-Succinylbenzoate:CoA ligase (AMP-forming) | Succinylbenzoate + ATP + CoA -> PPi + AMP + H+ + Succinylbenzoyl-CoA | cytosol | 6.2.1.26 | - | -
S-adenosyl-L-methionine:3-(all-trans-octaprenyl)benzene-1,2-diol 2-O-methyltransferase | S-Adenosyl-L-methionine + 2-Octaprenyl-6-hydroxyphenol -> S-Adenosyl-homocysteine + H+ + 2-Octaprenyl-6-methoxyphenol | cytosol | 2.1.1.222 | - | -

Subsystem: Ubiquinone and other terpenoid-quinone biosynthesis